Cyanoamino acid metabolism - Riemerella anatipestifer RA-CH-1
KEGG pathway rag00460
Organism: Riemerella anatipestifer RA-CH-1 (Prokaryotes > Bacteria > Bacteroidota > Riemerella)
Derived from the reference map by orthology, which does not show that the pathway is active here.
Class: Metabolism > Metabolism of other amino acids

## Reactions
* L-Asparagine => L-Aspartate. L-Asparagine + H2O <=> L-Aspartate + Ammonia (R00485, EC 3.5.1.1). Catalysed by L-asparaginase: B739_1567.
* 3-Cyano-L-alanine => gamma-Glutamyl-beta-cyanoalanine. 3-Cyano-L-alanine + L-Glutamate <=> gamma-Glutamyl-beta-cyanoalanine + H2O (R03970, EC 2.3.2.2). Catalysed by gamma-glutamyltranspeptidase / glutathione hydrolase: B739_1860.
* 3-Aminopropiononitrile => gamma-Glutamyl-beta-aminopropiononitrile. 3-Aminopropiononitrile + L-Glutamate <=> gamma-Glutamyl-beta-aminopropiononitrile + H2O (R03971, EC 2.3.2.2). Catalysed by gamma-glutamyltranspeptidase / glutathione hydrolase: B739_1860.
* Glycine <=> L-Serine. 5,10-Methylenetetrahydrofolate + Glycine + H2O <=> Tetrahydrofolate + L-Serine (R00945, EC 2.1.2.1). Catalysed by glycine hydroxymethyltransferase: B739_1121.
